One subsystem of AGORA 1.03 Mesorhizobium loti MAFF303099, a genome-scale metabolic model of Mesorhizobium loti MAFF303099: 185 reactions and 31 genes (part 2 of 2).

reaction | equation | compartment | EC | gene rule | PMID
anteisoheptadecanoyl-phosphatidylserine decarboxylase | H+ + Phosphatidylserine (14-methyl-hexadecanoyl, anteiso-C17) => CO2 + Phosphatidylethanolamine (14-methyl-hexadecanoyl, anteiso-C17) | cytosol | - | g.571.peg.5442 | -
anteisoheptadecanoyl-phosphatidic acid phosphatase | H2O + 1,2-dianteisoheptadecanoyl-sn-glycerol 3-phosphate (14-methyl-hexadecanoyl, anteiso-C17) => 1,2-Dianteisoheptadecanoyl-sn-glycerol + phosphate | cytosol | - | - | -
anteisoheptadecanoyl-Diacylglycerol kinase | 1,2-Dianteisoheptadecanoyl-sn-glycerol + ATP => ADP + H+ + 1,2-dianteisoheptadecanoyl-sn-glycerol 3-phosphate (14-methyl-hexadecanoyl, anteiso-C17) | cytosol | - | g.571.peg.6065 | -
isotetradecanoyl-glycerol-3-phosphate O-acyltransferase | Glycerol 3-phosphate + H+ + fa1coa,Iso-C14:0 CoA Isotetradecanoyl-CoA => 1-isotetradecanoyl-sn-glycerol 3-phosphate (12-methyl-tridecanoyl, iso-C14) + CoA | cytosol | - | g.571.peg.4513 and g.571.peg.6273 | -
isotetradecanoyl-1-acylglycerol-3-phosphate O-acyltransferase | 1-isotetradecanoyl-sn-glycerol 3-phosphate (12-methyl-tridecanoyl, iso-C14) + fa1coa,Iso-C14:0 CoA Isotetradecanoyl-CoA => CoA + H+ + 1,2-diisotetradecanoyl-sn-glycerol 3-phosphate (12-methyl-tridecanoyl, iso-C14) | cytosol | - | g.571.peg.1492 or g.571.peg.3005 | -
isotetradecanoyl-phosphatidate cytidylyltransferase | CTP + H+ + 1,2-diisotetradecanoyl-sn-glycerol 3-phosphate (12-methyl-tridecanoyl, iso-C14) => CDP-1,2-diisotetradecanoylglycerol (12-methyl-tridecanoyl, iso-C14) + Diphosphate | cytosol | - | g.571.peg.4373 | -
isotetradecanoyl-CDPdiacylglycerolsn-glycerol-3-phosphate 3-phosphatidyltransferase | CDP-1,2-diisotetradecanoylglycerol (12-methyl-tridecanoyl, iso-C14) + Glycerol 3-phosphate => CMP + H+ + Phosphatidylglycerophosphate (12-methyltridecanoyl, iso-C14) | cytosol | - | g.571.peg.5631 or g.571.peg.5627 | -
isotetradecanoyl-Phosphatidylglycerophosphate phosphohydrolase | H2O + Phosphatidylglycerophosphate (12-methyltridecanoyl, iso-C14) => Phosphatidylglycerol (12-methyltridecanoyl, iso-C14) + phosphate | cytosol | - | g.571.peg.7074 | -
isotetradecanoyl-CDPdiacylglycerol-serine O-phosphatidyltransferase | CDP-1,2-diisotetradecanoylglycerol (12-methyl-tridecanoyl, iso-C14) + L-serine => CMP + H+ + Phosphatidylserine (12-methyl-tridecanoyl, iso-C14) | cytosol | - | g.571.peg.3070 or g.571.peg.5757 | -
isotetradecanoyl-phosphatidylserine decarboxylase | H+ + Phosphatidylserine (12-methyl-tridecanoyl, iso-C14) => CO2 + Phosphatidylethanolamine (12-methyl-tridecanoyl, iso-C14) | cytosol | - | g.571.peg.5442 | -
isopentadecanoyl-glycerol-3-phosphate O-acyltransferase | Glycerol 3-phosphate + H+ + fa3coa,Iso-C15:0 CoA Isopentadecanoyl-CoA => 1-isopentadecanoyl-sn-glycerol 3-phosphate (13-methyl-tetradecanoyl, iso-C15) + CoA | cytosol | - | g.571.peg.4513 and g.571.peg.6273 | -
isopentadecanoyl-1-acylglycerol-3-phosphate O-acyltransferase | 1-isopentadecanoyl-sn-glycerol 3-phosphate (13-methyl-tetradecanoyl, iso-C15) + fa3coa,Iso-C15:0 CoA Isopentadecanoyl-CoA => CoA + H+ + 1,2-diisopentadecanoyl-sn-glycerol 3-phosphate (13-methyl-tetradecanoyl, iso-C15) | cytosol | - | g.571.peg.1492 or g.571.peg.3005 | -
isopentadecanoyl-phosphatidate cytidylyltransferase | CTP + H+ + 1,2-diisopentadecanoyl-sn-glycerol 3-phosphate (13-methyl-tetradecanoyl, iso-C15) => CDP-1,2-diisopentadecanoylglycerol (13-methyl-tetradecanoyl, iso-C15) + Diphosphate | cytosol | - | g.571.peg.4373 | -
isopentadecanoyl-CDPdiacylglycerolsn-glycerol-3-phosphate 3-phosphatidyltransferase | CDP-1,2-diisopentadecanoylglycerol (13-methyl-tetradecanoyl, iso-C15) + Glycerol 3-phosphate => CMP + H+ + Phosphatidylglycerophosphate (13-methyltetradecanoyl, iso-C15) | cytosol | - | g.571.peg.5631 or g.571.peg.5627 | -
isopentadecanoyl-Phosphatidylglycerophosphate phosphohydrolase | H2O + Phosphatidylglycerophosphate (13-methyltetradecanoyl, iso-C15) => Phosphatidylglycerol (13-methyltetradecanoyl, iso-C15) + phosphate | cytosol | - | g.571.peg.7074 | -
isopentadecanoyl-CDPdiacylglycerol-serine O-phosphatidyltransferase | CDP-1,2-diisopentadecanoylglycerol (13-methyl-tetradecanoyl, iso-C15) + L-serine => CMP + H+ + Phosphatidylserine (13-methyl-tetradecanoyl, iso-C15) | cytosol | - | g.571.peg.3070 or g.571.peg.5757 | -
isopentadecanoyl-phosphatidylserine decarboxylase | H+ + Phosphatidylserine (13-methyl-tetradecanoyl, iso-C15) => CO2 + Phosphatidylethanolamine (13-methyl-tetradecanoyl, iso-C15) | cytosol | - | g.571.peg.5442 | -
isohexadecanoyl-glycerol-3-phosphate O-acyltransferase | Glycerol 3-phosphate + H+ + fa6coa,Iso-C16:0 CoA Isohexadecanoyl-CoA => 1-isohexadecanoyl-sn-glycerol 3-phosphate (14-methyl-pentadecanoyl, iso-C16) + CoA | cytosol | - | g.571.peg.6273 and g.571.peg.4513 | -
isohexadecanoyl-1-acylglycerol-3-phosphate O-acyltransferase | 1-isohexadecanoyl-sn-glycerol 3-phosphate (14-methyl-pentadecanoyl, iso-C16) + fa6coa,Iso-C16:0 CoA Isohexadecanoyl-CoA => CoA + H+ + 1,2-diisohexadecanoyl-sn-glycerol 3-phosphate (14-methyl-pentadecanoyl, iso-C16) | cytosol | - | g.571.peg.3005 or g.571.peg.1492 | -
isohexadecanoyl-phosphatidate cytidylyltransferase | CTP + H+ + 1,2-diisohexadecanoyl-sn-glycerol 3-phosphate (14-methyl-pentadecanoyl, iso-C16) => CDP-1,2-diisohexadecanoylglycerol (14-methyl-pentadecanoyl, iso-C16) + Diphosphate | cytosol | - | g.571.peg.4373 | -
isohexadecanoyl-CDPdiacylglycerolsn-glycerol-3-phosphate 3-phosphatidyltransferase | CDP-1,2-diisohexadecanoylglycerol (14-methyl-pentadecanoyl, iso-C16) + Glycerol 3-phosphate => CMP + H+ + Phosphatidylglycerophosphate (14-methylpentadecanoyl, iso-C16) | cytosol | - | g.571.peg.5627 or g.571.peg.5631 | -
isohexadecanoyl-Phosphatidylglycerophosphate phosphohydrolase | H2O + Phosphatidylglycerophosphate (14-methylpentadecanoyl, iso-C16) => Phosphatidylglycerol (14-methylpentadecanoyl, iso-C16) + phosphate | cytosol | - | g.571.peg.7074 | -
isohexadecanoyl-CDPdiacylglycerol-serine O-phosphatidyltransferase | CDP-1,2-diisohexadecanoylglycerol (14-methyl-pentadecanoyl, iso-C16) + L-serine => CMP + H+ + Phosphatidylserine (14-methyl-pentadecanoyl, iso-C16) | cytosol | - | g.571.peg.3070 or g.571.peg.5757 | -
isohexadecanoyl-phosphatidylserine decarboxylase | H+ + Phosphatidylserine (14-methyl-pentadecanoyl, iso-C16) => CO2 + Phosphatidylethanolamine (14-methyl-pentadecanoyl, iso-C16) | cytosol | - | g.571.peg.5442 | -
isoheptadecanoyl-glycerol-3-phosphate O-acyltransferase | Glycerol 3-phosphate + fa11coa, Iso-C17:0 CoA Isoheptadecanoyl-CoA => 1-isoheptadecanoyl-sn-glycerol 3-phosphate (15-methyl-hexadecanoyl, iso-C17) + CoA | cytosol | - | g.571.peg.4513 and g.571.peg.6273 | -
isoheptadecanoyl-1-acylglycerol-3-phosphate O-acyltransferase | 1-isoheptadecanoyl-sn-glycerol 3-phosphate (15-methyl-hexadecanoyl, iso-C17) + fa11coa, Iso-C17:0 CoA Isoheptadecanoyl-CoA => CoA + 1,2-diisoheptadecanoyl-sn-glycerol 3-phosphate (15-methyl-hexadecanoyl, iso-C17) | cytosol | - | g.571.peg.3005 or g.571.peg.1492 | -
isoheptadecanoyl-phosphatidate cytidylyltransferase | CTP + H+ + 1,2-diisoheptadecanoyl-sn-glycerol 3-phosphate (15-methyl-hexadecanoyl, iso-C17) => CDP-1,2-diisoheptadecanoylglycerol (15-methyl-hexadecanoyl, iso-C17) + Diphosphate | cytosol | - | g.571.peg.4373 | -
isoheptadecanoyl-CDPdiacylglycerolsn-glycerol-3-phosphate 3-phosphatidyltransferase | CDP-1,2-diisoheptadecanoylglycerol (15-methyl-hexadecanoyl, iso-C17) + Glycerol 3-phosphate => CMP + H+ + Phosphatidylglycerophosphate (15-methyl-hexadecanoyl, iso-C17) | cytosol | - | g.571.peg.5631 or g.571.peg.5627 | -
isoheptadecanoyl-Phosphatidylglycerophosphate phosphohydrolase | H2O + Phosphatidylglycerophosphate (15-methyl-hexadecanoyl, iso-C17) => Phosphatidylglycerol (15-methyl-hexadecanoyl, iso-C17) + phosphate | cytosol | - | g.571.peg.7074 | -
isoheptadecanoyl-CDPdiacylglycerol-serine O-phosphatidyltransferase | CDP-1,2-diisoheptadecanoylglycerol (15-methyl-hexadecanoyl, iso-C17) + L-serine => CMP + H+ + Phosphatidylserine (15-methyl-hexadecanoyl, iso-C17) | cytosol | - | g.571.peg.3070 or g.571.peg.5757 | -
isoheptadecanoyl-phosphatidylserine decarboxylase | H+ + Phosphatidylserine (15-methyl-hexadecanoyl, iso-C17) => CO2 + Phosphatidylethanolamine (15-methyl-hexadecanoyl, iso-C17) | cytosol | - | g.571.peg.5442 | -
isoheptadecanoyl-phosphatidic acid phosphatase | H2O + 1,2-diisoheptadecanoyl-sn-glycerol 3-phosphate (15-methyl-hexadecanoyl, iso-C17) => 1,2-Diisoheptadecanoyl-sn-glycerol + phosphate | cytosol | - | - | -
isoheptadecanoyl-Diacylglycerol kinase | 1,2-Diisoheptadecanoyl-sn-glycerol + ATP => ADP + H+ + 1,2-diisoheptadecanoyl-sn-glycerol 3-phosphate (15-methyl-hexadecanoyl, iso-C17) | cytosol | - | g.571.peg.6065 | -
Glycerol-3-Phosphate Dehydrogenase (NAD) | Glycerol 3-phosphate + NAD+ <=> Dihydroxyacetone phosphate + H+ + NADH | cytosol | 1.1.1.8, 1.1.1.94 | g.571.peg.2638 or g.571.peg.2638 | -
glycerol-3-phosphate dehydrogenase (NADP) | Glycerol 3-phosphate + NADP+ <=> Dihydroxyacetone phosphate + H+ + NADPH | cytosol | 1.1.1.94 | g.571.peg.2638 or g.571.peg.2638 | -
glycerol-3-phosphate dehydrogenase (ubiquinone-8) | Glycerol 3-phosphate + Ubiquinone-8 => Dihydroxyacetone phosphate + Ubiquinol-8 | cytosol | - | g.571.peg.5132 | -
glycerol-3-phosphate dehydrogenase (menaquinone-8) | Glycerol 3-phosphate + Menaquinone 8 => Dihydroxyacetone phosphate + Menaquinol 8 | cytosol | - | g.571.peg.5132 | -
glycerol-3-phosphate dehydrogenase (demethylmenaquinone-8) | 2-Demethylmenaquinone 8 + Glycerol 3-phosphate => 2-Demethylmenaquinol 8 + Dihydroxyacetone phosphate | cytosol | 1.1.99.5 | g.571.peg.5132 | -
glycerol 3 phosphate dehydrogenase FAD irreversible | FAD + Glycerol 3-phosphate => Dihydroxyacetone phosphate + FADH2 | cytosol | - | g.571.peg.5132 | -
Phosphatidylserine syntase (n-C14:0) | CDP-1,2-ditetradecanoylglycerol + L-serine => CMP + H+ + phosphatidylserine (ditetradecanoyl, n-C14:0) | cytosol | - | g.571.peg.5757 or g.571.peg.3070 | -
Phosphatidylserine decarboxylase (n-C14:0) | H+ + phosphatidylserine (ditetradecanoyl, n-C14:0) => CO2 + phosphatidylethanolamine (ditetradecanoyl, n-C14:0) | cytosol | - | g.571.peg.5442 | -
diacylglycerol kinase (n-C12:0) | 1,2-Diacyl-sn-glycerol (didodecanoyl, n-C12:0) + ATP => ADP + H+ + 1,2-didodecanoyl-sn-glycerol 3-phosphate | cytosol | - | g.571.peg.6065 | -
diacylglycerol kinase (n-C14:0) | 1,2-Diacyl-sn-glycerol (ditetradecanoyl, n-C14:0) + ATP => ADP + H+ + 1,2-ditetradecanoyl-sn-glycerol 3-phosphate | cytosol | - | g.571.peg.6065 | -
diacylglycerol kinase (n-C14:1) | 1,2-Diacyl-sn-glycerol (ditetradec-7-enoyl, n-C14:1) + ATP => ADP + H+ + 1,2-ditetradec-7-enoyl-sn-glycerol 3-phosphate | cytosol | - | g.571.peg.6065 | -
diacylglycerol kinase (n-C16:0) | 1,2-Diacyl-sn-glycerol (dihexadecanoyl, n-C16:0) + ATP => ADP + H+ + 1,2-dihexadecanoyl-sn-glycerol 3-phosphate | cytosol | 2.7.1.107 | g.571.peg.6065 | -
diacylglycerol kinase (n-C16:1) | 1,2-Diacyl-sn-glycerol (dihexadec-9-enoyl, n-C16:1) + ATP => ADP + H+ + 1,2-dihexadec-9-enoyl-sn-glycerol 3-phosphate | cytosol | - | g.571.peg.6065 | -
diacylglycerol kinase (n-C18:1) | 1,2-Diacyl-sn-glycerol (dioctadec-11-enoyl, n-C18:1) + ATP => ADP + H+ + 1,2-dioctadec-11-enoyl-sn-glycerol 3-phosphate | cytosol | - | g.571.peg.6065 | -
dihydroxyacetone kinase | ATP + glycerone => ADP + Dihydroxyacetone phosphate + H+ | cytosol | 2.7.1.29 | (g.571.peg.6143 or g.571.peg.3209) or g.571.peg.5895 or g.571.peg.5020 or (g.571.peg.3198 or g.571.peg.3392) | -
Glycerophosphodiester Phosphodiesterase (Glycerophosphocholine) | sn-Glycero-3-phosphocholine + H2O => Choline + Glycerol 3-phosphate + H+ | cytosol | 3.1.4.2, 3.1.4.46 | g.571.peg.6386 or g.571.peg.4149 | -
anteisopentadecanoyl-Diacylglycerol kinase | 1,2-Dianteisopentadecanoyl-sn-glycerol + ATP => ADP + H+ + 1,2-dianteisopentadecanoyl-sn-glycerol 3-phosphate (12-methyl-tetradecanoyl, anteiso-C15) | cytosol | - | g.571.peg.6065 | -
isohexadecanoyl-Diacylglycerol kinase | 1,2-Diisohexadecanoyl-sn-glycerol + ATP => ADP + H+ + 1,2-diisohexadecanoyl-sn-glycerol 3-phosphate (14-methyl-pentadecanoyl, iso-C16) | cytosol | - | g.571.peg.6065 | -
isopentadecanoyl-Diacylglycerol kinase | 1,2-Diisopentadecanoyl-sn-glycerol + ATP => ADP + H+ + 1,2-diisopentadecanoyl-sn-glycerol 3-phosphate (13-methyl-tetradecanoyl, iso-C15) | cytosol | - | g.571.peg.6065 | -
isotetradecanoyl-Diacylglycerol kinase | 1,2-Diisotetradecanoyl-sn-glycerol + ATP => ADP + H+ + 1,2-diisotetradecanoyl-sn-glycerol 3-phosphate (12-methyl-tridecanoyl, iso-C14) | cytosol | - | g.571.peg.6065 | -
Lysophospholipase L1 (2-acylglycerophosphoethanolamine, n-C12:0) | 1-Acyl-sn-glycero-3-phosphoethanolamine (n-C12:0) + H2O => laurate + sn-Glycero-3-phosphoethanolamine + H+ | cytosol | - | g.571.peg.90 or g.571.peg.1413 | -
Glycerophosphodiester phosphodiesterase (Glycerophosphoethanolamine) | sn-Glycero-3-phosphoethanolamine + H2O => Ethanolamine + Glycerol 3-phosphate + H+ | cytosol | 3.1.4.2, 3.1.4.46 | g.571.peg.6386 or g.571.peg.4149 | -
Lysophospholipase L1 (2-acylglycerophosphoethanolamine, n-C14:0) | 1-Acyl-sn-glycero-3-phosphoethanolamine (n-C14:0) + H2O => sn-Glycero-3-phosphoethanolamine + H+ + tetradecanoate (n-C14:0) | cytosol | - | g.571.peg.90 or g.571.peg.1413 | -
Lysophospholipase L1 (2-acylglycerophosphoethanolamine, n-C14:1) | 1-Acyl-sn-glycero-3-phosphoethanolamine (n-C14:1) + H2O => sn-Glycero-3-phosphoethanolamine + H+ + tetradecenoate (n-C14:1) | cytosol | - | g.571.peg.90 or g.571.peg.1413 | -
Lysophospholipase L1 (2-acylglycerophosphoethanolamine, n-C16:0) | 1-Acyl-sn-glycero-3-phosphoethanolamine (n-C16:0) + H2O => sn-Glycero-3-phosphoethanolamine + H+ + Hexadecanoate (n-C16:0) | cytosol | - | g.571.peg.90 or g.571.peg.1413 | -
Lysophospholipase L1 (2-acylglycerophosphoethanolamine, n-C16:1) | 1-Acyl-sn-glycero-3-phosphoethanolamine (n-C16:1) + H2O => sn-Glycero-3-phosphoethanolamine + H+ + Hexadecenoate (n-C16:1) | cytosol | - | g.571.peg.90 or g.571.peg.1413 | -
Lysophospholipase L1 (2-acylglycerophosphoethanolamine, n-C18:0) | 1-Acyl-sn-glycero-3-phosphoethanolamine (n-C18:0) + H2O => sn-Glycero-3-phosphoethanolamine + H+ + octadecanoate (n-C18:0) | cytosol | - | g.571.peg.90 or g.571.peg.1413 | -
Lysophospholipase L1 (2-acylglycerophosphoethanolamine, n-C18:1) | 1-Acyl-sn-glycero-3-phosphoethanolamine (n-C18:1) + H2O => sn-Glycero-3-phosphoethanolamine + H+ + octadecenoate (n-C18:1) | cytosol | - | g.571.peg.90 or g.571.peg.1413 | -
Lysophospholipase L1 (2-acylglycerophosphoglycerol, n-C12:0) | 1-Acyl-sn-glycero-3-phosphoglycerol (n-C12:0) + H2O => laurate + Glycerophosphoglycerol + H+ | cytosol | - | g.571.peg.90 or g.571.peg.1413 | -
Glycerophosphodiester phosphodiesterase (Glycerophosphoglycerol) | Glycerophosphoglycerol + H2O => Glycerol 3-phosphate + Glycerol + H+ | cytosol | 3.1.4.46 | g.571.peg.6386 or g.571.peg.4149 | -
Lysophospholipase L1 (2-acylglycerophosphoglycerol, n-C14:0) | 1-Acyl-sn-glycero-3-phosphoglycerol (n-C14:0) + H2O => Glycerophosphoglycerol + H+ + tetradecanoate (n-C14:0) | cytosol | - | g.571.peg.90 or g.571.peg.1413 | -
Lysophospholipase L1 (2-acylglycerophosphoglycerol, n-C14:1) | 1-Acyl-sn-glycero-3-phosphoglycerol (n-C14:1) + H2O => Glycerophosphoglycerol + H+ + tetradecenoate (n-C14:1) | cytosol | - | g.571.peg.90 or g.571.peg.1413 | -
Lysophospholipase L1 (2-acylglycerophosphoglycerol, n-C16:0) | 1-Acyl-sn-glycero-3-phosphoglycerol (n-C16:0) + H2O => Glycerophosphoglycerol + H+ + Hexadecanoate (n-C16:0) | cytosol | - | g.571.peg.90 or g.571.peg.1413 | -
Lysophospholipase L1 (2-acylglycerophosphoglycerol, n-C16:1) | 1-Acyl-sn-glycero-3-phosphoglycerol (n-C16:1) + H2O => Glycerophosphoglycerol + H+ + Hexadecenoate (n-C16:1) | cytosol | - | g.571.peg.90 or g.571.peg.1413 | -
Lysophospholipase L1 (2-acylglycerophosphoglycerol, n-C18:0) | 1-Acyl-sn-glycero-3-phosphoglycerol (n-C18:0) + H2O => Glycerophosphoglycerol + H+ + octadecanoate (n-C18:0) | cytosol | - | g.571.peg.90 or g.571.peg.1413 | -
Lysophospholipase L1 (2-acylglycerophosphoglycerol, n-C18:1) | 1-Acyl-sn-glycero-3-phosphoglycerol (n-C18:1) + H2O => Glycerophosphoglycerol + H+ + octadecenoate (n-C18:1) | cytosol | - | g.571.peg.90 or g.571.peg.1413 | -
Lysophospholipase L2 (2-acylglycerophosphotidate, n-C12:0) | 2-dodecanoyl-sn-glycerol 3-phosphate + H2O => laurate + Glycerol 3-phosphate + 2 H+ | cytosol | 3.1.1.5 | g.571.peg.90 or g.571.peg.1413 | -
Lysophospholipase L2 (2-acylglycerophosphotidate, n-C14:0) | 2-tetradecanoyl-sn-glycerol 3-phosphate + H2O => Glycerol 3-phosphate + 2 H+ + tetradecanoate (n-C14:0) | cytosol | 3.1.1.5 | g.571.peg.90 or g.571.peg.1413 | -
Lysophospholipase L2 (2-acylglycerophosphotidate, n-C14:1) | 2-tetradec-7-enoyl-sn-glycerol 3-phosphate + H2O => Glycerol 3-phosphate + 2 H+ + tetradecenoate (n-C14:1) | cytosol | 3.1.1.5 | g.571.peg.90 or g.571.peg.1413 | -
Lysophospholipase L2 (2-acylglycerophosphotidate, n-C16:0) | 2-hexadecanoyl-sn-glycerol 3-phosphate + H2O => Glycerol 3-phosphate + 2 H+ + Hexadecanoate (n-C16:0) | cytosol | 3.1.1.5 | g.571.peg.90 or g.571.peg.1413 | -
Lysophospholipase L2 (2-acylglycerophosphotidate, n-C16:1) | 2-hexadec-9-enoyl-sn-glycerol 3-phosphate + H2O => Glycerol 3-phosphate + 2 H+ + Hexadecenoate (n-C16:1) | cytosol | - | g.571.peg.90 or g.571.peg.1413 | -
Lysophospholipase L2 (2-acylglycerophosphotidate, n-C18:0) | 2-octadecanoyl-sn-glycerol 3-phosphate + H2O => Glycerol 3-phosphate + 2 H+ + octadecanoate (n-C18:0) | cytosol | 3.1.1.5 | g.571.peg.90 or g.571.peg.1413 | -
Lysophospholipase L2 (2-acylglycerophosphotidate, n-C18:1) | 2-octadec-11-enoyl-sn-glycerol 3-phosphate + H2O => Glycerol 3-phosphate + 2 H+ + octadecenoate (n-C18:1) | cytosol | - | g.571.peg.90 or g.571.peg.1413 | -
Lysophospholipase L2 (2-acylglycerophosphoethanolamine, n-C12:0) | 2-Acyl-sn-glycero-3-phosphoethanolamine (n-C12:0) + H2O => laurate + sn-Glycero-3-phosphoethanolamine + H+ | cytosol | - | g.571.peg.90 or g.571.peg.1413 | -
Lysophospholipase L2 (2-acylglycerophosphoethanolamine, n-C14:0) | 2-Acyl-sn-glycero-3-phosphoethanolamine (n-C14:0) + H2O => sn-Glycero-3-phosphoethanolamine + H+ + tetradecanoate (n-C14:0) | cytosol | - | g.571.peg.90 or g.571.peg.1413 | -
Lysophospholipase L2 (2-acylglycerophosphoethanolamine, n-C14:1) | 2-Acyl-sn-glycero-3-phosphoethanolamine (n-C14:1) + H2O => sn-Glycero-3-phosphoethanolamine + H+ + tetradecenoate (n-C14:1) | cytosol | - | g.571.peg.90 or g.571.peg.1413 | -
Lysophospholipase L2 (2-acylglycerophosphoethanolamine, n-C16:0) | 2-Acyl-sn-glycero-3-phosphoethanolamine (n-C16:0) + H2O => sn-Glycero-3-phosphoethanolamine + H+ + Hexadecanoate (n-C16:0) | cytosol | 3.1.1.5 | g.571.peg.90 or g.571.peg.1413 | -
Lysophospholipase L2 (2-acylglycerophosphoethanolamine, n-C16:1) | 2-Acyl-sn-glycero-3-phosphoethanolamine (n-C16:1) + H2O => sn-Glycero-3-phosphoethanolamine + H+ + Hexadecenoate (n-C16:1) | cytosol | - | g.571.peg.90 or g.571.peg.1413 | -
Lysophospholipase L2 (2-acylglycerophosphoethanolamine, n-C18:0) | 2-Acyl-sn-glycero-3-phosphoethanolamine (n-C18:0) + H2O => sn-Glycero-3-phosphoethanolamine + H+ + octadecanoate (n-C18:0) | cytosol | 3.1.1.5 | g.571.peg.90 or g.571.peg.1413 | -
Lysophospholipase L2 (2-acylglycerophosphoethanolamine, n-C18:1) | 2-Acyl-sn-glycero-3-phosphoethanolamine (n-C18:1) + H2O => sn-Glycero-3-phosphoethanolamine + H+ + octadecenoate (n-C18:1) | cytosol | - | g.571.peg.90 or g.571.peg.1413 | -
Lysophospholipase L2 (2-acylglycerophosphoglycerol, n-C12:0) | 2-Acyl-sn-glycero-3-phosphoglycerol (n-C12:0) + H2O => laurate + Glycerophosphoglycerol + H+ | cytosol | - | g.571.peg.90 or g.571.peg.1413 | -
Lysophospholipase L2 (2-acylglycerophosphoglycerol, n-C14:0) | 2-Acyl-sn-glycero-3-phosphoglycerol (n-C14:0) + H2O => Glycerophosphoglycerol + H+ + tetradecanoate (n-C14:0) | cytosol | - | g.571.peg.90 or g.571.peg.1413 | -
Lysophospholipase L2 (2-acylglycerophosphoglycerol, n-C14:1) | 2-Acyl-sn-glycero-3-phosphoglycerol (n-C14:1) + H2O => Glycerophosphoglycerol + H+ + tetradecenoate (n-C14:1) | cytosol | - | g.571.peg.90 or g.571.peg.1413 | -
Lysophospholipase L2 (2-acylglycerophosphoglycerol, n-C16:0) | 2-Acyl-sn-glycero-3-phosphoglycerol (n-C16:0) + H2O => Glycerophosphoglycerol + H+ + Hexadecanoate (n-C16:0) | cytosol | - | g.571.peg.90 or g.571.peg.1413 | -
Lysophospholipase L2 (2-acylglycerophosphoglycerol, n-C16:1) | 2-Acyl-sn-glycero-3-phosphoglycerol (n-C16:1) + H2O => Glycerophosphoglycerol + H+ + Hexadecenoate (n-C16:1) | cytosol | - | g.571.peg.90 or g.571.peg.1413 | -
Lysophospholipase L2 (2-acylglycerophosphoglycerol, n-C18:0) | 2-Acyl-sn-glycero-3-phosphoglycerol (n-C18:0) + H2O => Glycerophosphoglycerol + H+ + octadecanoate (n-C18:0) | cytosol | - | g.571.peg.90 or g.571.peg.1413 | -
Lysophospholipase L2 (2-acylglycerophosphoglycerol, n-C18:1) | 2-Acyl-sn-glycero-3-phosphoglycerol (n-C18:1) + H2O => Glycerophosphoglycerol + H+ + octadecenoate (n-C18:1) | cytosol | - | g.571.peg.90 or g.571.peg.1413 | -
Phosphoethanolamine Cytidyltransferase | CTP + O-phosphonatoethanaminium(1-) + H+ => CDP-ethanolamine(1-) + Diphosphate | cytosol | 2.7.7.14 | g.571.peg.2714 | -

Subsystem: Glycerophospholipid metabolism